Pathway: Microbial metabolism in diverse environments - Saccharolobus solfataricus P2 (part 2 of 2)
KEGG pathway sso01120
Organism: Saccharolobus solfataricus P2 (Prokaryotes > Archaea > Thermoproteota > Saccharolobus)
The steps and any description are KEGG's general ones. This genome's genes are matched to them by orthology.

[Further reactions]
- 2-Oxo-2,3-dihydrofuran-5-acetate <=> 3-Oxoadipate. 2-Oxo-2,3-dihydrofuran-5-acetate + H2O <=> 3-Oxoadipate (R02991, EC 3.1.1.24). Catalysed by 3-oxoadipate enol-lactonase: SSO0102.
- Toluene <=> Benzyl alcohol. Benzyl alcohol + 2 Oxidized ferredoxin + H2O <=> Toluene + Oxygen + 2 Reduced ferredoxin + 2 H+ (R02550, EC 1.14.13.-). Catalysed by toluene monooxygenase system protein A: tmoA (SSO1227), tmoA (SSO1228); toluene monooxygenase system ferredoxin subunit: tmoC (SSO1230); toluene monooxygenase system protein D: tmoD (SSO1231); toluene monooxygenase system protein E: tmoE (SSO1233).
- Thiosulfate <=> Tetrathionate. 2 Thiosulfate + Decylubiquinone <=> Tetrathionate + Decylubiquinol (R07177, EC 1.8.5.2). Catalysed by thiosulfate dehydrogenase (quinone) small subunit: doxA (SSO1741), doxA-like (SSO1882); thiosulfate dehydrogenase (quinone) large subunit: doxD (SSO1742), doxD-like (SSO1881), SSO3091.
- Sulfur <=> Hydrogen sulfide. Sulfur + Reduced acceptor <=> Hydrogen sulfide + Acceptor (R03533). Catalysed by sulfur reductase molybdopterin subunit: SSO1580; sulfur reductase FeS subunit: SSO1579; sulfur reductase membrane anchor: SSO1578.
- Nitric oxide <=> Nitrous oxide. 2 Nitric oxide + 2 Ferrocytochrome c + 2 H+ <=> Nitrous oxide + 2 Ferricytochrome c + H2O (R00294, EC 1.7.2.5). Catalysed by nitric oxide reductase subunit B: norB-1 (SSO1571).
- Acetate <=> Acetyl-CoA. ATP + Acetate + CoA <=> ADP + Acetyl-CoA + Orthophosphate (R00229, EC 6.2.1.13). Catalysed by acetate---CoA ligase (ADP-forming): SSO1806.
- Glycolate <=> Glyoxylate. Glycolate + Oxygen <=> Glyoxylate + Hydrogen peroxide (R00475, EC 1.1.3.15). Catalysed by glycolate dehydrogenase FAD-linked subunit: glcD (SSO3163).
- Glycolate <=> Glyoxylate. Glycolate + Acceptor <=> Glyoxylate + Reduced acceptor (R00476, EC 1.1.99.14). Catalysed by glycolate dehydrogenase FAD-linked subunit: glcD.
- (S)-Malate <=> Glyoxylate. (S)-Malate + CoA <=> Acetyl-CoA + H2O + Glyoxylate (R00472, EC 2.3.3.9). Catalysed by malate synthase: aceB_mas (SSO1334).
- Pyruvate <=> Phosphoenolpyruvate. ATP + Pyruvate <=> ADP + Phosphoenolpyruvate (R00200, EC 2.7.1.40). Catalysed by pyruvate kinase: pyK (SSO0981).
- Pyruvate <=> Acetyl-CoA. Pyruvate + CoA + NAD+ <=> Acetyl-CoA + CO2 + NADH + H+ (R00209, EC 1.2.1.104). Catalysed by dihydrolipoyl dehydrogenase: pdhD-1 (SSO1123), pdhD-2 (SSO1524), pdhD-3 (SSO1565), pdhD-4 (SSO2559); pyruvate dehydrogenase E2 component (dihydrolipoyllysine-residue acetyltransferase): pdhC (SSO1529), pdhC (SSO1530).
- (S)-3-Hydroxybutanoyl-CoA <=> Acetoacetyl-CoA. (S)-3-Hydroxybutanoyl-CoA + NADP+ <=> Acetoacetyl-CoA + NADPH + H+ (R01976, EC 1.1.1.157). Catalysed by 3-hydroxybutyryl-CoA dehydrogenase: hdb-3.
- Oxaloacetate <=> Phosphoenolpyruvate. GTP + Oxaloacetate <=> GDP + Phosphoenolpyruvate + CO2 (R00431, EC 4.1.1.32). Catalysed by phosphoenolpyruvate carboxykinase (GTP): SSO2537.
- Oxaloacetate <=> Phosphoenolpyruvate. ITP + Oxaloacetate <=> IDP + Phosphoenolpyruvate + CO2 (R00726, EC 4.1.1.32). Catalysed by phosphoenolpyruvate carboxykinase (GTP): SSO2537.
- L-Glutamate <=> 2-Oxoglutarate. L-Glutamate + NAD+ + H2O <=> 2-Oxoglutarate + Ammonia + NADH + H+ (R00243, EC 1.4.1.3). Catalysed by glutamate dehydrogenase (NAD(P)+): gdhA-1, gdhA-2, gdhA-3, gdhA-4.
- 2-Oxoglutarate <=> Succinyl-CoA. 2-Oxoglutarate + CoA + NAD+ <=> Succinyl-CoA + CO2 + NADH + H+ (R08549, EC 1.2.1.105). Catalysed by dihydrolipoyl dehydrogenase: pdhD-1, pdhD-2, pdhD-3, pdhD-4.
- 4-Aminobutanoate <=> Succinate semialdehyde. 4-Aminobutanoate + 2-Oxoglutarate <=> Succinate semialdehyde + L-Glutamate (R01648, EC 2.6.1.19). Catalysed by 4-aminobutyrate aminotransferase: gabT-2 (SSO3211).
- L-Glutamate <=> L-Glutamyl-tRNA(Glu). tRNA(Glu) + L-Glutamate + ATP <=> L-Glutamyl-tRNA(Glu) + Diphosphate + AMP (R05578, EC 6.1.1.17). Catalysed by glutamyl-tRNA synthetase: gltX (SSO0093).
- L-Glutamyl-tRNA(Glu) <=> (S)-4-Amino-5-oxopentanoate. L-Glutamyl-tRNA(Glu) + NADPH + H+ <=> (S)-4-Amino-5-oxopentanoate + tRNA(Glu) + NADP+ (R04109, EC 1.2.1.70). Catalysed by glutamyl-tRNA reductase: SSO0180.
- (S)-4-Amino-5-oxopentanoate <=> 5-Aminolevulinate. 5-Aminolevulinate <=> (S)-4-Amino-5-oxopentanoate (R02272, EC 5.4.3.8). Catalysed by glutamate-1-semialdehyde 2,1-aminomutase: hemL (SSO0182).
- 5-Aminolevulinate <=> Porphobilinogen. 2 5-Aminolevulinate <=> Porphobilinogen + 2 H2O (R00036, EC 4.2.1.24). Catalysed by porphobilinogen synthase: SSO0181.
- Porphobilinogen <=> Hydroxymethylbilane. 4 Porphobilinogen + H2O <=> Hydroxymethylbilane + 4 Ammonia (R00084, EC 2.5.1.61). Catalysed by hydroxymethylbilane synthase: SSO0183.
- Hydroxymethylbilane <=> Uroporphyrinogen III. Hydroxymethylbilane <=> Uroporphyrinogen III + H2O (R03165, EC 4.2.1.75). Catalysed by uroporphyrinogen-III synthase: SSO0184.
- Uroporphyrinogen III <=> Precorrin 2. 2 S-Adenosyl-L-methionine + Uroporphyrinogen III <=> 2 S-Adenosyl-L-homocysteine + Precorrin 2 (R03194, EC 2.1.1.107). Catalysed by uroporphyrin-III C-methyltransferase: cobA (SSO2435), cysG (SSO2908).
- Isocitrate <=> Glyoxylate. Isocitrate <=> Succinate + Glyoxylate (R00479, EC 4.1.3.1). Catalysed by isocitrate/methylisocitrate lyase: aceA_icl.
- 3-Phospho-D-glycerate <=> 3-Phosphonooxypyruvate. 3-Phospho-D-glycerate + NAD+ <=> 3-Phosphonooxypyruvate + NADH + H+ (R01513, EC 1.1.1.95). Catalysed by D-3-phosphoglycerate dehydrogenase / 2-oxoglutarate reductase: serA-1 (SSO0905).
- D-Glyceraldehyde 3-phosphate <=> 3-Phospho-D-glycerate. D-Glyceraldehyde 3-phosphate + NADP+ + H2O <=> 3-Phospho-D-glycerate + NADPH + H+ (R01058, EC 1.2.1.90). Catalysed by glyceraldehyde-3-phosphate dehydrogenase [NAD(P)+]: gapN-3 (SSO3194).
- D-Glyceraldehyde 3-phosphate <=> 3-Phospho-D-glycerate. D-Glyceraldehyde 3-phosphate + NAD+ + H2O <=> 3-Phospho-D-glycerate + NADH + H+ (R10860, EC 1.2.1.90). Catalysed by glyceraldehyde-3-phosphate dehydrogenase [NAD(P)+]: gapN-3.
- D-Ribose 5-phosphate <=> 5-Phospho-alpha-D-ribose 1-diphosphate. ATP + D-Ribose 5-phosphate <=> AMP + 5-Phospho-alpha-D-ribose 1-diphosphate (R01049, EC 2.7.6.1). Catalysed by ribose-phosphate pyrophosphokinase: SSO1045.
- L-Serine <=> 5,10-Methylenetetrahydromethanopterin. L-Serine + 5,6,7,8-Tetrahydromethanopterin <=> 5,10-Methylenetetrahydromethanopterin + Glycine + H2O (R09099, EC 2.1.2.1). Catalysed by glycine hydroxymethyltransferase: glyA.
- 2-Phospho-D-glycerate <=> 3-Phospho-D-glycerate (R01518, EC 5.4.2.11, 5.4.2.12). Catalysed by 2,3-bisphosphoglycerate-dependent phosphoglycerate mutase: SSO2236; 2,3-bisphosphoglycerate-independent phosphoglycerate mutase: SSO0417.
- alpha-D-Glucose 6-phosphate <=> beta-D-Fructose 6-phosphate (R02740, EC 5.3.1.9). Catalysed by glucose/mannose-6-phosphate isomerase: SSO2281.
- Homogentisate <=> 4-Maleylacetoacetate. Homogentisate + Oxygen <=> 4-Maleylacetoacetate (R02519, EC 1.13.11.5). Catalysed by homogentisate 1,2-dioxygenase: SSO1533.
- 4-Hydroxybenzoate <=> Phenol. 4-Hydroxybenzoate <=> Phenol + CO2 (R01238, EC 4.1.1.61). Catalysed by flavin prenyltransferase: SSO0437.
- Formate <=> CO2. Formate + NAD+ <=> H+ + CO2 + NADH (R00519, EC 1.17.1.9). Catalysed by formate dehydrogenase major subunit: fdhF-1 (SSO1029), fdhF-2 (SSO2824).
- Toluene <=> 3-Cresol. Toluene + Oxygen + NADPH + H+ <=> 3-Cresol + NADP+ + H2O (R03562, EC 1.14.13.-). Catalysed by toluene monooxygenase system protein A: tmoA; toluene monooxygenase system ferredoxin subunit: tmoC; toluene monooxygenase system protein D: tmoD; toluene monooxygenase system protein E: tmoE.
- Toluene <=> 4-Cresol. Toluene + NADH + H+ + Oxygen <=> 4-Cresol + NAD+ + H2O (R05666, EC 1.14.13.236). Catalysed by toluene monooxygenase system protein A: tmoA; toluene monooxygenase system ferredoxin subunit: tmoC; toluene monooxygenase system protein D: tmoD; toluene monooxygenase system protein E: tmoE.
- L-Aspartate 4-semialdehyde <=> (2S,4S)-4-Hydroxy-2,3,4,5-tetrahydrodipicolinate. L-Aspartate 4-semialdehyde + Pyruvate <=> (2S,4S)-4-Hydroxy-2,3,4,5-tetrahydrodipicolinate + H2O (R10147, EC 4.3.3.7). Catalysed by 4-hydroxy-tetrahydrodipicolinate synthase: dapA-1 (SSO2274), dapA-2 (SSO3035), dapA-3 (SSO3072).
- 3-Oxopimeloyl-CoA <=> Glutaryl-CoA. 3-Oxopimeloyl-CoA + CoA <=> Glutaryl-CoA + Acetyl-CoA (R05586, EC 2.3.1.16). Catalysed by acetyl-CoA acyltransferase: acaB-1, acaB-8, acaB-5.
- Ammonia <=> L-Glutamine. ATP + L-Glutamate + Ammonia <=> ADP + Orthophosphate + L-Glutamine (R00253, EC 6.3.1.2). Catalysed by glutamine synthetase: glnA-1 (SSO0366), glnA-2 (SSO2440), glnA-3 (SSO2554).
- Acrylic acid <=> Propenoyl-CoA. Acetyl-CoA + Acrylic acid <=> Acetate + Propenoyl-CoA (R05509, EC 2.8.3.12). Catalysed by glutaconate CoA-transferase, subunit A: gctA (SSO1083); glutaconate CoA-transferase, subunit B: gctB (SSO1085).
- Acrylic acid <=> Acrylamide. Acrylic acid + Ammonia <=> Acrylamide + H2O (R05551, EC 3.5.1.4). Catalysed by amidase: gatA-3 (SSO2122).
- O-Succinyl-L-homoserine + Hydrogen sulfide <=> L-Homocysteine + Succinate (R01288, EC 2.5.1.48). Catalysed by cystathionine gamma-synthase: metB (SSO2368).
- Hydrogen sulfide <=> Polysulfide. n Hydrogen sulfide + n Quinone <=> Polysulfide + n Hydroquinone (R10152, EC 1.8.5.4). Catalysed by sulfide:quinone oxidoreductase: sqr (SSO2261), SSO2629.
- Hydrogen sulfide <=> Sulfur. Hydrogen sulfide + NAD+ <=> Sulfur + NADH + H+ (R10419, EC 1.8.1.18). Catalysed by CoA-dependent NAD(P)H sulfur oxidoreductase: SSO2283.
- Hydrogen sulfide <=> Sulfur. Hydrogen sulfide + NADP+ <=> Sulfur + NADPH + H+ (R10438, EC 1.8.1.18). Catalysed by CoA-dependent NAD(P)H sulfur oxidoreductase: SSO2283.
- 3-Oxoadipate <=> 2-Maleylacetate. 3-Oxoadipate + NAD+ <=> 2-Maleylacetate + NADH + H+ (R02988, EC 1.3.1.32). Catalysed by maleylacetate reductase: clcE (SSO2490).
- 3-Oxoadipate <=> 2-Maleylacetate. 3-Oxoadipate + NADP+ <=> 2-Maleylacetate + NADPH + H+ (R02989, EC 1.3.1.32). Catalysed by maleylacetate reductase: clcE.
- Methanethiol <=> Hydrogen sulfide. Methanethiol + Oxygen + H2O <=> Hydrogen sulfide + Formaldehyde + Hydrogen peroxide (R01851, EC 1.8.3.4). Catalysed by methanethiol oxidase: SSO2860.
- Thiosulfate <=> Sulfite. Thiosulfate + Cyanide ion <=> Sulfite + Thiocyanate (R01931, EC 2.8.1.1). Catalysed by thiosulfate/3-mercaptopyruvate sulfurtransferase: cysA-1 (SSO1019), cysA-2 (SSO1817).
- D-Glucose 1-phosphate <=> UDP-glucose. UTP + D-Glucose 1-phosphate <=> Diphosphate + UDP-glucose (R00289, EC 2.7.7.9). Catalysed by UTP--glucose-1-phosphate uridylyltransferase: SSO0813.
- UDP-glucose <=> UDP-glucuronate. UDP-glucose + H2O + 2 NAD+ <=> UDP-glucuronate + 2 NADH + 2 H+ (R00286, EC 1.1.1.22). Catalysed by UDPglucose 6-dehydrogenase: ugd (SSO0810).
- Ethanol <=> Acetaldehyde. Ethanol + NAD+ <=> Acetaldehyde + NADH + H+ (R00754, EC 1.1.1.1). Catalysed by alcohol dehydrogenase: adh-3 (SSO1220); alcohol dehydrogenase, propanol-preferring: adh-3 (SSO1220), adh-5 (SSO1646), adh-9 (SSO2501), adh-10 (SSO2536).
- D-Fructose 1-phosphate <=> Glycerone phosphate. D-Fructose 1-phosphate <=> Glycerone phosphate + D-Glyceraldehyde (R02568, EC 4.1.2.13). Catalysed by fructose 1,6-bisphosphate aldolase/phosphatase: SSO0286; fructose-bisphosphate aldolase, class I: SSO3226.
- alpha-D-Glucose <=> beta-D-Glucose (R01602, EC 5.1.3.3). Catalysed by aldose 1-epimerase: SSO2747.
- D-Glucose 1-phosphate <=> alpha-D-Glucose 6-phosphate (R00959, EC 5.4.2.2). Catalysed by phosphomannomutase / phosphoglucomutase: pmM (SSO0207).
- Benzoyl phosphate <=> Benzoate. Benzoyl phosphate + H2O <=> Benzoate + Orthophosphate (R01421, EC 3.6.1.7). Catalysed by acylphosphatase: SSO0887.
- L-Homoserine <=> O-Phospho-L-homoserine. ATP + L-Homoserine <=> ADP + O-Phospho-L-homoserine (R01771, EC 2.7.1.39). Catalysed by homoserine kinase: thrB (SSO2367).
- O-Phospho-L-homoserine <=> L-Threonine. O-Phospho-L-homoserine + H2O <=> L-Threonine + Orthophosphate (R01466, EC 4.2.3.1). Catalysed by threonine synthase: thrC-1 (SSO0493), thrC-2 (SSO0878).
- L-Homoserine <=> L-Aspartate 4-semialdehyde. L-Homoserine + NAD+ <=> L-Aspartate 4-semialdehyde + NADH + H+ (R01773, EC 1.1.1.3). Catalysed by homoserine dehydrogenase: thrA_hom (SSO0657).
- L-Homoserine <=> L-Aspartate 4-semialdehyde. L-Homoserine + NADP+ <=> L-Aspartate 4-semialdehyde + NADPH + H+ (R01775, EC 1.1.1.3). Catalysed by homoserine dehydrogenase: thrA_hom.
- L-Rhamnonate <=> 2-Dehydro-3-deoxy-L-rhamnonate. L-Rhamnonate <=> 2-Dehydro-3-deoxy-L-rhamnonate + H2O (R03774, EC 4.2.1.90). Catalysed by L-rhamnonate dehydratase: SSO1303.
- 4-Hydroxyphenylacetate <=> 3,4-Dihydroxyphenylacetate. 4-Hydroxyphenylacetate + Oxygen + NADH + H+ <=> 3,4-Dihydroxyphenylacetate + NAD+ + H2O (R02698, EC 1.14.14.9). Catalysed by 4-hydroxyphenylacetate 3-monooxygenase: hpaA (SSO2053).
- N-Succinyl-LL-2,6-diaminoheptanedioate <=> LL-2,6-Diaminoheptanedioate. N-Succinyl-LL-2,6-diaminoheptanedioate + H2O <=> Succinate + LL-2,6-Diaminoheptanedioate (R02734, EC 3.5.1.18). Catalysed by succinyl-diaminopimelate desuccinylase: argE-2 (SSO1007), dapE (SSO1538).
- 2-Carboxy-2,5-dihydro-5-oxofuran-2-acetate <=> 2-Oxo-2,3-dihydrofuran-5-acetate. 2-Carboxy-2,5-dihydro-5-oxofuran-2-acetate <=> 2-Oxo-2,3-dihydrofuran-5-acetate + CO2 (R03470, EC 4.1.1.44). Catalysed by 4-carboxymuconolactone decarboxylase: pcaC (SSO2884).
- 7-Methyl-3-oxo-6-octenoyl-CoA <=> 5-Methylhex-4-enoyl-CoA + Acetyl-CoA. 7-Methyl-3-oxo-6-octenoyl-CoA + CoA <=> 5-Methylhex-4-enoyl-CoA + Acetyl-CoA (R08091, EC 2.3.1.16). Catalysed by acetyl-CoA acyltransferase: acaB-1, acaB-8, acaB-5.
- (2E)-5-Methylhexa-2,4-dienoyl-CoA <=> 3-Hydroxy-5-methylhex-4-enoyl-CoA. (2E)-5-Methylhexa-2,4-dienoyl-CoA + H2O <=> 3-Hydroxy-5-methylhex-4-enoyl-CoA (R08093, EC 4.2.1.17). Catalysed by enoyl-CoA hydratase: paaF-7.
- 5-Methyl-3-oxo-4-hexenoyl-CoA <=> 3-Methylcrotonyl-CoA. 5-Methyl-3-oxo-4-hexenoyl-CoA + CoA <=> 3-Methylcrotonyl-CoA + Acetyl-CoA (R08095, EC 2.3.1.16). Catalysed by acetyl-CoA acyltransferase: acaB-1, acaB-8, acaB-5.
- 4-Hydroxyphenylglyoxylate <=> 4-Hydroxybenzaldehyde. 4-Hydroxyphenylglyoxylate <=> 4-Hydroxybenzaldehyde + CO2 (R02672, EC 4.1.1.7). Catalysed by benzoylformate decarboxylase: mdlC (SSO1647).
- 2-Chloromaleylacetate <=> 2-Maleylacetate. 2-Chloromaleylacetate + NADH <=> 2-Maleylacetate + NAD+ + Cl- (R05355, EC 1.3.1.32). Catalysed by maleylacetate reductase: clcE.
- Protoanemonin <=> cis-Acetylacrylate. Protoanemonin + H2O <=> cis-Acetylacrylate (R05510, EC 3.1.1.45). Catalysed by carboxymethylenebutenolidase: clcD (SSO2087).
- 2-Bromomaleylacetate <=> 2-Maleylacetate. 2-Bromomaleylacetate + NADH + H+ <=> 2-Maleylacetate + NAD+ + Bromide (R07781, EC 1.3.1.32). Catalysed by maleylacetate reductase: clcE.
- cis-4-Carboxymethylenebut-2-en-4-olide <=> 2-Maleylacetate. cis-4-Carboxymethylenebut-2-en-4-olide + H2O <=> 2-Maleylacetate (R03893, EC 3.1.1.45). Catalysed by carboxymethylenebutenolidase: clcD.
- Chloroacetic acid <=> Glycolate. Chloroacetic acid + H2O <=> Glycolate + Hydrochloric acid (R05287, EC 3.8.1.2, 3.8.1.3). Catalysed by 2-haloacid dehalogenase: SSO1159, SSO2159.
- trans-3-Chloro-2-propene-1-ol <=> trans-3-Chloroallyl aldehyde. trans-3-Chloro-2-propene-1-ol + NAD+ <=> trans-3-Chloroallyl aldehyde + NADH + H+ (R05233, EC 1.1.1.1). Catalysed by alcohol dehydrogenase: adh-3; alcohol dehydrogenase, propanol-preferring: adh-3, adh-5, adh-9, adh-10.
- cis-3-Chloro-2-propene-1-ol <=> cis-3-Chloroallyl aldehyde. cis-3-Chloro-2-propene-1-ol + NAD+ <=> cis-3-Chloroallyl aldehyde + NADH + H+ (R05234, EC 1.1.1.1). Catalysed by alcohol dehydrogenase: adh-3; alcohol dehydrogenase, propanol-preferring: adh-3, adh-5, adh-9, adh-10.
- Benzoylacetyl-CoA <=> Benzoyl-CoA. Benzoylacetyl-CoA + CoA <=> Benzoyl-CoA + Acetyl-CoA (R05506, EC 2.3.1.16). Catalysed by acetyl-CoA acyltransferase: acaB-1, acaB-8, acaB-5.
- Phenylpropanoate <=> cis-3-(Carboxy-ethyl)-3,5-cyclo-hexadiene-1,2-diol. Phenylpropanoate + Oxygen + NADH + H+ <=> cis-3-(Carboxy-ethyl)-3,5-cyclo-hexadiene-1,2-diol + NAD+ (R06782, EC 1.14.12.19). Catalysed by 3-phenylpropionate/trans-cinnamate dioxygenase ferredoxin reductase component: todA.
- cis-2-Chloro-4-carboxymethylenebut-2-en-1,4-olide <=> 2-Chloromaleylacetate. cis-2-Chloro-4-carboxymethylenebut-2-en-1,4-olide + H2O <=> 2-Chloromaleylacetate (R05511, EC 3.1.1.45). Catalysed by carboxymethylenebutenolidase: clcD.
- trans-4-Carboxymethylenebut-2-en-4-olide <=> 2-Maleylacetate. trans-4-Carboxymethylenebut-2-en-4-olide + H2O <=> 2-Maleylacetate (R06838, EC 3.1.1.45). Catalysed by carboxymethylenebutenolidase: clcD.
- 2,5-Dichloro-carboxymethylenebut-2-en-4-olide <=> 2,5-Dichloro-4-oxohex-2-enedioate. 2,5-Dichloro-carboxymethylenebut-2-en-4-olide + H2O <=> 2,5-Dichloro-4-oxohex-2-enedioate (R06835, EC 3.1.1.45). Catalysed by carboxymethylenebutenolidase: clcD.
- 2,5-Dichloro-4-oxohex-2-enedioate <=> 2-Chloro-3-oxoadipate. 2,5-Dichloro-4-oxohex-2-enedioate + 2 NADH + 2 H+ <=> 2-Chloro-3-oxoadipate + Hydrochloric acid + 2 NAD+ (R06848, EC 1.3.1.32). Catalysed by maleylacetate reductase: clcE.
- 1-Hydroxymethylnaphthalene <=> 1-Naphthaldehyde. 1-Hydroxymethylnaphthalene + NAD+ <=> 1-Naphthaldehyde + NADH + H+ (R06917, EC 1.1.1.1). Catalysed by alcohol dehydrogenase: adh-3; alcohol dehydrogenase, propanol-preferring: adh-3, adh-5, adh-9, adh-10.
- (2-Naphthyl)methanol <=> 2-Naphthaldehyde. (2-Naphthyl)methanol + NAD+ <=> 2-Naphthaldehyde + NADH + H+ (R06927, EC 1.1.1.1). Catalysed by alcohol dehydrogenase: adh-3; alcohol dehydrogenase, propanol-preferring: adh-3, adh-5, adh-9, adh-10.
- 2-Phenylacetamide <=> Phenylacetic acid. 2-Phenylacetamide + H2O <=> Phenylacetic acid + Ammonia (R02540, EC 3.5.1.4). Catalysed by amidase: gatA-3.
- alpha-Oxo-benzeneacetic acid <=> Benzaldehyde. alpha-Oxo-benzeneacetic acid <=> Benzaldehyde + CO2 (R01764, EC 4.1.1.7). Catalysed by benzoylformate decarboxylase: mdlC.
- Benzamide <=> Benzoate. Benzamide + H2O <=> Benzoate + Ammonia (R05590, EC 3.5.1.4). Catalysed by amidase: gatA-3.
- 2,4-Diamino-6-nitrotoluene <=> 2,4-Diamino-6-hydroxylaminotoluene (R08034, EC 1.2.7.1). Catalysed by pyruvate ferredoxin oxidoreductase alpha subunit: porA-like, porA-2; pyruvate ferredoxin oxidoreductase beta subunit: porB-1, porB-like, porB-2; pyruvate ferredoxin oxidoreductase delta subunit: porD-2, porD-like, porD-1; pyruvate ferredoxin oxidoreductase gamma subunit: porG-1, porG-2.
- 5-Fluoromuconolactone <=> 2-Maleylacetate. 5-Fluoromuconolactone + H2O <=> 2-Maleylacetate + Hydrofluoric acid (R08120, EC 3.1.1.45). Catalysed by carboxymethylenebutenolidase: clcD.
- 4-Fluoromuconolactone <=> 2-Maleylacetate. 4-Fluoromuconolactone + H2O <=> 2-Maleylacetate + Hydrofluoric acid (R08121, EC 3.1.1.45). Catalysed by carboxymethylenebutenolidase: clcD.
- 2,3,5-Trichlorodienelactone <=> 2,3,5-Trichloromaleylacetate. 2,3,5-Trichlorodienelactone + H2O <=> 2,3,5-Trichloromaleylacetate (R09136, EC 3.1.1.45). Catalysed by carboxymethylenebutenolidase: clcD.
- 2,3,5-Trichloromaleylacetate <=> 2,4-Dichloro-3-oxoadipate. 2,3,5-Trichloromaleylacetate + 2 NADH + 2 H+ <=> 2,4-Dichloro-3-oxoadipate + 2 NAD+ + Hydrochloric acid (R09137, EC 1.3.1.32). Catalysed by maleylacetate reductase: clcE.
- 2,3,5-Trichloromaleylacetate <=> 2,4-Dichloro-3-oxoadipate. 2,3,5-Trichloromaleylacetate + 2 NADPH + 2 H+ <=> 2,4-Dichloro-3-oxoadipate + 2 NADP+ + Hydrochloric acid (R09138, EC 1.3.1.32). Catalysed by maleylacetate reductase: clcE.
- 3-Chloro-2-methyldienelactone <=> 3-Chloro-2-methylmaleylacetate. 3-Chloro-2-methyldienelactone + H2O <=> 3-Chloro-2-methylmaleylacetate (R09220, EC 3.1.1.45). Catalysed by carboxymethylenebutenolidase: clcD.
- 2-Chloro-5-methyl-cis-dienelactone <=> 2-Chloro-5-methylmaleylacetate. 2-Chloro-5-methyl-cis-dienelactone + H2O <=> 2-Chloro-5-methylmaleylacetate (R09222, EC 3.1.1.45). Catalysed by carboxymethylenebutenolidase: clcD.
- 2-Chloro-5-methylmaleylacetate <=> 5-Methylmaleylacetate. 2-Chloro-5-methylmaleylacetate + NADH + H+ <=> 5-Methylmaleylacetate + NAD+ + Hydrochloric acid (R09223, EC 1.3.1.32). Catalysed by maleylacetate reductase: clcE.
- 5-Methylmaleylacetate <=> 2-Methyl-3-oxoadipate. 5-Methylmaleylacetate + NADH + H+ <=> 2-Methyl-3-oxoadipate + NAD+ (R09224, EC 1.3.1.32). Catalysed by maleylacetate reductase: clcE.
- Methanesulfonic acid <=> Sulfite. Methanesulfonic acid + NADH + H+ + Oxygen <=> Formaldehyde + NAD+ + Sulfite + H2O (R09513, EC 1.14.13.111). Catalysed by toluene monooxygenase system ferredoxin subunit: tmoC.
- 3,24-Dioxocholest-4-en-26-oyl-CoA <=> 3-Oxochol-4-en-24-oyl-CoA. 3,24-Dioxocholest-4-en-26-oyl-CoA + CoA <=> 3-Oxochol-4-en-24-oyl-CoA + Propanoyl-CoA (R13467, EC 2.3.1.16). Catalysed by acetyl-CoA acyltransferase: acaB-1, acaB-8, acaB-5.
- 3,22-Dioxochol-4-en-24-oyl-CoA <=> 3-Oxopregnene-20-carboxyl-CoA. 3,22-Dioxochol-4-en-24-oyl-CoA + CoA <=> 3-Oxopregnene-20-carboxyl-CoA + Acetyl-CoA (R13471, EC 2.3.1.16). Catalysed by acetyl-CoA acyltransferase: acaB-1, acaB-8, acaB-5.
- 3-[(3aS,4S,5R,7aS)-5-Hydroxy-7a-methyl-1-oxooctahydro-1H-inden-4-yl]-3-oxopropanoyl-CoA <=> (3aS,4S,5R,7aS)-5-Hydroxy-7a-methyl-1-oxooctahydro-1H-indene-4-carboxyl-CoA + Acetyl-CoA. 3-[(3aS,4S,5R,7aS)-5-Hydroxy-7a-methyl-1-oxooctahydro-1H-inden-4-yl]-3-oxopropanoyl-CoA + CoA <=> (3aS,4S,5R,7aS)-5-Hydroxy-7a-methyl-1-oxooctahydro-1H-indene-4-carboxyl-CoA + Acetyl-CoA (R13479, EC 2.3.1.16). Catalysed by acetyl-CoA acyltransferase: acaB-1, acaB-8, acaB-5.
- 9-Carboxy-6-methyl-3,7-dioxononanoyl-CoA <=> 7-Carboxy-4-methyl-5-oxoheptanoyl-CoA. 9-Carboxy-6-methyl-3,7-dioxononanoyl-CoA + CoA <=> 7-Carboxy-4-methyl-5-oxoheptanoyl-CoA + Acetyl-CoA (R13483, EC 2.3.1.16). Catalysed by acetyl-CoA acyltransferase: acaB-1, acaB-8, acaB-5.

[Modules complete in this genome]
- Non-phosphorylative Entner-Doudoroff pathway, gluconate/galactonate => glycerate (M00309)
- Hydroxypropionate-hydroxybutylate cycle (M00375)
- Pentose phosphate pathway, archaea, fructose-6P => ribose-5P (M00580)
- CAM (Crassulacean acid metabolism), dark (M00168)
- Sulfur reduction, sulfur => sulfide (M00986)

[Related pathways]
- Glycolysis / Gluconeogenesis; Citrate cycle (TCA cycle); Pentose phosphate pathway; Pentose and glucuronate interconversions; Fructose and mannose metabolism; Ascorbate and aldarate metabolism; Purine metabolism; Glycine, serine and threonine metabolism; Lysine biosynthesis; Lysine degradation; Tyrosine metabolism; Phenylalanine metabolism; Chlorocyclohexane and chlorobenzene degradation; Benzoate degradation; Fluorobenzoate degradation; Inositol phosphate metabolism; Pyruvate metabolism; Toluene degradation; Chloroalkane and chloroalkene degradation; Naphthalene degradation; Aminobenzoate degradation; Glyoxylate and dicarboxylate metabolism; Styrene degradation; Methane metabolism; Carbon fixation by Calvin cycle; Other carbon fixation pathways; Vitamin B6 metabolism; Nicotinate and nicotinamide metabolism; Pinene, camphor and geraniol degradation; Nitrogen metabolism; Sulfur metabolism; Steroid degradation
